DF (cumbof/muODE): NADH to fumarate electron transfer
Organism: an organism or community that the file does not name
7 reactions.

- Fumarate + Menaquinol 8 -> Succinate + Menaquinone 8 in the cytosol. fumarate reductase (EC 1.3.5.1), no gene assigned.
- Succinate + Ubiquinone-8 -> Fumarate + Ubiquinol-8 in the cytosol. fumarate reductase complex (i.e. FRD, involved in anaerobic respiration, repressed in aerobic respiration) (EC 1.3.5.1), no gene assigned.
- Fumarate + 2-Demethylmenaquinol 8 -> Succinate + 2-Demethylmenaquinone 8 in the cytosol. fumarate reductase (EC 1.3.5.1), no gene assigned.
- Succinate + Ubiquinone-6 -> Fumarate + Ubiquinol-6 in the cytosol. Succinic dehydrogenase (EC 1.3.5.1), no gene assigned.
- Fumarate + Menaquinol6 -> Succinate + Menaquinone6 in the cytosol. fumarate reductase (EC 1.3.5.1), no gene assigned.
- Fumarate [cytosol] + mql7 [extracellular space] <-> Succinate [cytosol] + Menaquinone 7 [extracellular space]. succinate dehydrogenase (menaquinol 7:0 proton) (EC 1.3.5.1), no gene assigned.
- Fumarate [cytosol] + methymenaquinol 7 [extracellular space] -> Succinate [cytosol] + methylmenaquinone 7 [extracellular space]. succinate dehydrogenase (methylmenaquinol 7: 0proton) (EC 1.3.5.1), no gene assigned.